filtered-Reactions.tbl (DriesClose/Validation-PaRMMoSaHN): mevalonate pathway I
Organism: an organism or community that the file does not name
9 reactions and 7 genes.

1. Acetyl-CoA:acetyl-CoA C-acetyltransferase, EC 2.3.1.16, 2.3.1.9
   2 Acetyl-CoA <-> CoA + Acetoacetyl-CoA  (cytosol)
   Genes: MAHDIM_08525 or MAHDIM_10125
   KEGG R00238; MetaNetX MNXR95194

2. acetyl-CoA:acetoacetyl-CoA C-acetyltransferase (thioester-hydrolysing, carboxymethyl-forming), EC 2.3.3.10, 4.1.3.5
   H2O + Acetyl-CoA + Acetoacetyl-CoA -> H+ + CoA + HMG-CoA  (cytosol)
   Genes: MAHDIM_08530
   KEGG R01978; MetaNetX MNXR107257

3. (R)-Mevalonate:NADP+ oxidoreductase (CoA acylating), EC 1.1.1.34
   2 H+ + 2 NADPH + HMG-CoA -> 2 NADP + CoA + Mevalonic acid  (cytosol)
   Genes: MAHDIM_08520
   KEGG R02082; MetaNetX MNXR107304

4. ATP:(R)-mevalonate 5-phosphotransferase, EC 2.7.1.36
   ATP + Mevalonic acid -> H+ + ADP + 5-phosphomevalonate  (cytosol)
   Genes: MAHDIM_02650
   KEGG R02245; MetaNetX MNXR101495

5. ATP:(R)-5-phosphomevalonate phosphotransferase, EC 2.7.4.2
   H+ + ATP + 5-phosphomevalonate <-> ADP + 5-diphosphomevalonate  (cytosol)
   KEGG R03245; MetaNetX MNXR103043

6. ATP:(R)-5-diphosphomevalonate carboxy-lyase (adding ATP; isopentenyl-diphosphate-forming), EC 4.1.1.33
   ATP + 5-diphosphomevalonate -> Phosphate + CO2 + ADP + Isopentenyldiphosphate  (cytosol)
   Genes: MAHDIM_02655
   KEGG R01121; MetaNetX MNXR97776

7. Isopentenyl-diphosphate delta3-delta2-isomerase, EC 5.3.3.2
   Isopentenyldiphosphate <-> DMAPP  (cytosol)
   Genes: MAHDIM_02665
   KEGG R01123; MetaNetX MNXR100796

8. butanoyl-CoA:acetyl-CoA C-butanoyltransferase, EC 2.3.1.9, 2.3.1.16
   Acetyl-CoA + Butyryl-CoA <-> CoA + 3-Oxohexanoyl-CoA  (cytosol)
   Genes: MAHDIM_08525 or MAHDIM_10125
   KEGG R01177; MetaNetX MNXR95196

9. Isopentenyl phosphate isomerase, EC 5.3.3.2
   Isopentenyl phosphate <-> DMAP  (cytosol)
   Genes: MAHDIM_02665